Cholesterol biosynthesis 3 (Kandustch-Russell pathway) in Homo sapiens
Subsystem of ecModel (SysBioChalmers/EnzymeConstrained_humanModels), a genome-scale metabolic model of Homo sapiens. It holds 18 reactions and 8 genes.

1. (No1) (HMR_1535No1)
   H+ [cytosol] + lanosterol [cytosol] + NADPH [cytosol] + 0.0016244 prot_Q15392 [extracellular] → 24,25-dihydrolanosterol [cytosol] + NADP+ [cytosol]
   Genes: DHCR24

2. (No1) (HMR_1536No1)
   24,25-dihydrolanosterol [cytosol] + H+ [cytosol] + NADPH [cytosol] + O2 [cytosol] + 0.044092 prot_Q16850 [extracellular] → 4,4-dimethyl-14alpha-hydroxymethyl-5alpha-cholesta-8-en-3beta-ol [cytosol] + H2O [cytosol] + NADP+ [cytosol]
   Genes: CYP51A1

3. (No1) (HMR_1538No1)
   4,4-dimethyl-14alpha-hydroxymethyl-5alpha-cholesta-8-en-3beta-ol [cytosol] + H+ [cytosol] + NADPH [cytosol] + O2 [cytosol] + 0.044092 prot_Q16850 [extracellular] → 4,4-dimethyl-14alpha-formyl-5alpha-cholesta-8-en-3beta-ol [cytosol] + 2 H2O [cytosol] + NADP+ [cytosol]
   Genes: CYP51A1

4. (No1) (HMR_1539No1)
   4,4-dimethyl-14alpha-formyl-5alpha-cholesta-8-en-3beta-ol [cytosol] + NADPH [cytosol] + O2 [cytosol] + 0.044092 prot_Q16850 [extracellular] → 4,4-dimethyl-5alpha-cholesta-8,14-dien-3-beta-ol [cytosol] + formate [cytosol] + H2O [cytosol] + NADP+ [cytosol]
   Genes: CYP51A1

5. (arm) (arm_HMR_1540)
   4,4-dimethyl-5alpha-cholesta-8,14-dien-3-beta-ol + H+ + NADPH → pmet_HMR_1540  (cytosol)
   Genes: LBR or TM7SF2

6. (No1) (HMR_1540No1)
   0.00429 prot_Q14739 [extracellular] + pmet_HMR_1540 [cytosol] → 4,4-dimethyl-5alpha-cholesta-8-en-3-beta-ol [cytosol] + NADP+ [cytosol]
   Genes: LBR

7. (No1) (HMR_1543No1)
   4,4-dimethyl-5alpha-cholesta-8-en-3-beta-ol [cytosol] + H+ [cytosol] + NADPH [cytosol] + O2 [cytosol] + 1.177e-05 prot_Q15800 [extracellular] → 4alpha-hydroxymethyl-4beta-methyl-5alpha-cholesta-8-en-3beta-ol [cytosol] + H2O [cytosol] + NADP+ [cytosol]
   Genes: MSMO1

8. (No1) (HMR_1544No1)
   4alpha-hydroxymethyl-4beta-methyl-5alpha-cholesta-8-en-3beta-ol [cytosol] + H+ [cytosol] + NADPH [cytosol] + O2 [cytosol] + 1.177e-05 prot_Q15800 [extracellular] → 4alpha-formyl-4beta-methyl-5alpha-cholesta-8-en-3beta-ol [cytosol] + 2 H2O [cytosol] + NADP+ [cytosol]
   Genes: MSMO1

9. (No1) (HMR_1545No1)
   4alpha-formyl-4beta-methyl-5alpha-cholesta-8-en-3beta-ol [cytosol] + H+ [cytosol] + NADPH [cytosol] + O2 [cytosol] + 1.177e-05 prot_Q15800 [extracellular] → 4alpha-carboxy-4beta-methyl-5alpha-cholesta-8-en-3beta-ol [cytosol] + H2O [cytosol] + NADP+ [cytosol]
   Genes: MSMO1

10. (No1) (HMR_1546No1)
   4alpha-carboxy-4beta-methyl-5alpha-cholesta-8-en-3beta-ol [cytosol] + NADP+ [cytosol] + 1.1067e-06 prot_Q15738 [extracellular] → 4alpha-methyl-5alpha-cholesta-8-en-3-one [cytosol] + CO2 [cytosol] + H+ [cytosol] + NADPH [cytosol]
   Genes: NSDHL

11. (No1) (HMR_1547No1)
   4alpha-methyl-5alpha-cholesta-8-en-3-one [cytosol] + H+ [cytosol] + NADPH [cytosol] + 0.00038052 prot_P56937 [extracellular] → 4alpha-methyl-cholesta-8-enol [cytosol] + NADP+ [cytosol]
   Genes: HSD17B7

12. (No1) (HMR_1548No1)
   4alpha-methyl-cholesta-8-enol [cytosol] + H+ [cytosol] + NADPH [cytosol] + O2 [cytosol] + 1.177e-05 prot_Q15800 [extracellular] → 4alpha-hydroxymethyl-5alpha-cholesta-8-en-3beta-ol [cytosol] + H2O [cytosol] + NADP+ [cytosol]
   Genes: MSMO1

13. (No1) (HMR_1549No1)
   4alpha-hydroxymethyl-5alpha-cholesta-8-en-3beta-ol [cytosol] + H+ [cytosol] + NADPH [cytosol] + O2 [cytosol] + 1.177e-05 prot_Q15800 [extracellular] → 4alpha-formyl-5alpha-cholesta-8-en-3beta-ol [cytosol] + 2 H2O [cytosol] + NADP+ [cytosol]
   Genes: MSMO1

14. (No1) (HMR_1550No1)
   4alpha-formyl-5alpha-cholesta-8-en-3beta-ol [cytosol] + H+ [cytosol] + NADPH [cytosol] + O2 [cytosol] + 1.177e-05 prot_Q15800 [extracellular] → 4alpha-carboxy-5alpha-cholesta-8-en-3beta-ol [cytosol] + H2O [cytosol] + NADP+ [cytosol]
   Genes: MSMO1

15. (No1) (HMR_1551No1)
   4alpha-carboxy-5alpha-cholesta-8-en-3beta-ol [cytosol] + NADP+ [cytosol] + 1.1067e-06 prot_Q15738 [extracellular] → 5alpha-cholesta-8-en-3-one [cytosol] + CO2 [cytosol] + H+ [cytosol] + NADPH [cytosol]
   Genes: NSDHL

16. (No1) (HMR_1552No1)
   5alpha-cholesta-8-en-3-one [cytosol] + H+ [cytosol] + NADPH [cytosol] + 0.00038052 prot_P56937 [extracellular] → cholestenol [cytosol] + NADP+ [cytosol]
   Genes: HSD17B7

17. (No1) (HMR_1553No1)
   cholestenol [cytosol] + 0.00065669 prot_Q15125 [extracellular] → lathosterol [cytosol]
   Genes: EBP

18. (No2) (HMR_1540No2)
   0.00429 prot_O76062 [extracellular] + pmet_HMR_1540 [cytosol] → 4,4-dimethyl-5alpha-cholesta-8-en-3-beta-ol [cytosol] + NADP+ [cytosol]
   Genes: TM7SF2